A KEGG organism pathway
Organism: Tolypothrix sp. PCC 7601 (Prokaryotes > Bacteria > Cyanobacteriota > Tolypothrix)
Projected from a reference pathway through KEGG orthologs, so not all of it need apply to this organism.
Only part of this genome's gene assignments is listed here. (part 2 of 2)

Reaction sequence 13
(5) New starting compound: D-Ribulose 5-phosphate => L-3,4-Dihydroxybutan-2-one 4-phosphate. D-Ribulose 5-phosphate <=> L-3,4-Dihydroxybutan-2-one 4-phosphate + Formate (R07281, EC 4.1.99.12). Catalysed by 3,4-dihydroxy 2-butanone 4-phosphate synthase / GTP cyclohydrolase II: ribA.
(6) 5-Amino-6-(1-D-ribitylamino)uracil + L-3,4-Dihydroxybutan-2-one 4-phosphate => 6,7-Dimethyl-8-(D-ribityl)lumazine. 5-Amino-6-(1-D-ribitylamino)uracil + L-3,4-Dihydroxybutan-2-one 4-phosphate <=> 6,7-Dimethyl-8-(D-ribityl)lumazine + 2 H2O + Orthophosphate (R04457, EC 2.5.1.78). Catalysed by 6,7-dimethyl-8-ribityllumazine synthase: HG267_16130.
(7) 6,7-Dimethyl-8-(D-ribityl)lumazine => Riboflavin. 2 6,7-Dimethyl-8-(D-ribityl)lumazine <=> Riboflavin + 5-Amino-6-(1-D-ribitylamino)uracil (R00066, EC 2.5.1.9). Catalysed by riboflavin synthase: HG267_19980.
(8) Riboflavin => FMN. ATP + Riboflavin <=> ADP + FMN (R00549, EC 2.7.1.26). Catalysed by riboflavin kinase / FMN adenylyltransferase: HG267_29875.
(9) FMN => FAD. ATP + FMN <=> Diphosphate + FAD (R00161, EC 2.7.7.2). Catalysed by riboflavin kinase / FMN adenylyltransferase: HG267_29875.

Reaction sequence 14 (genes listed for only part of it)
(1) Cob(II)yrinate a,c diamide => Adenosyl cobyrinate a,c diamide. 2 ATP + 2 Cob(II)yrinate a,c diamide + [Reduced NADPH---hemoprotein reductase] <=> 2 Triphosphate + 2 Adenosyl cobyrinate a,c diamide + [Oxidized NADPH---hemoprotein reductase] (R12184, EC 2.5.1.17). Catalysed by cob(I)alamin adenosyltransferase: HG267_09725; cob(I)alamin adenosyltransferase: cobO (HG267_04865), HG267_05265.
(2) Adenosyl cobyrinate a,c diamide => Adenosyl cobyrinate hexaamide. Adenosyl cobyrinate a,c diamide + 4 L-Glutamine + 4 ATP + 4 H2O <=> Adenosyl cobyrinate hexaamide + 4 L-Glutamate + 4 Orthophosphate + 4 ADP (R05225, EC 6.3.5.10). Catalysed by adenosylcobyric acid synthase: cobQ (HG267_16995).
(3) Adenosyl cobyrinate hexaamide => Adenosyl cobinamide. ATP + Adenosyl cobyrinate hexaamide + (R)-1-Aminopropan-2-ol <=> ADP + Orthophosphate + Adenosyl cobinamide (R07302, EC 6.3.1.10). Catalysed by adenosylcobinamide-phosphate synthase: HG267_00735.
(4) Adenosyl cobinamide => Adenosyl cobinamide phosphate. Adenosyl cobinamide + ATP <=> Adenosyl cobinamide phosphate + ADP (R05221, EC 2.7.1.156). Catalysed by adenosylcobinamide kinase / adenosylcobinamide-phosphate guanylyltransferase: cobU (HG267_31940). Alternatively: Adenosyl cobinamide + GTP <=> Adenosyl cobinamide phosphate + GDP (R06558, EC 2.7.1.156). Catalysed by adenosylcobinamide kinase / adenosylcobinamide-phosphate guanylyltransferase: cobU.
Alternative to steps 3-4: Adenosyl cobyrinate hexaamide => Adenosyl cobinamide phosphate. Adenosyl cobyrinate hexaamide + D-1-Aminopropan-2-ol O-phosphate + ATP <=> Adenosyl cobinamide phosphate + ADP + Orthophosphate (R06529, EC 6.3.1.10). Catalysed by adenosylcobinamide-phosphate synthase: HG267_00735.
(5) Adenosyl cobinamide phosphate => Adenosine-GDP-cobinamide. Adenosyl cobinamide phosphate + GTP <=> Adenosine-GDP-cobinamide + Diphosphate (R05222, EC 2.7.7.62). Catalysed by adenosylcobinamide kinase / adenosylcobinamide-phosphate guanylyltransferase: cobU.
(6) New starting compound: Dimethylbenzimidazole => N1-(5-Phospho-alpha-D-ribosyl)-5,6-dimethylbenzimidazole. Reaction R04148.
(7) N1-(5-Phospho-alpha-D-ribosyl)-5,6-dimethylbenzimidazole => alpha-Ribazole. Reaction R04594.
(8) Adenosine-GDP-cobinamide + alpha-Ribazole => Cobamide coenzyme. Cobamide coenzyme + GMP <=> Adenosine-GDP-cobinamide + alpha-Ribazole (R05223, EC 2.7.8.26). Catalysed by adenosylcobinamide-GDP ribazoletransferase: HG267_06085.

Reaction sequence 15 (genes listed for only part of it)
(1) Malonyl-[acyl-carrier protein] => Malonyl-[acp] methyl ester. Reaction R09543.
(2) Malonyl-[acp] methyl ester => 3-Ketoglutaryl-[acp] methyl ester. Malonyl-[acp] methyl ester + Malonyl-[acyl-carrier protein] <=> 3-Ketoglutaryl-[acp] methyl ester + CO2 + Acyl-carrier protein (R10115, EC 2.3.1.179). Catalysed by 3-oxoacyl-[acyl-carrier-protein] synthase II: fabF (HG267_01920), HG267_11400.
(3) 3-Ketoglutaryl-[acp] methyl ester => 3-Hydroxyglutaryl-[acp] methyl ester. 3-Ketoglutaryl-[acp] methyl ester + NADPH + H+ <=> 3-Hydroxyglutaryl-[acp] methyl ester + NADP+ (R10116, EC 1.1.1.100). Catalysed by 3-oxoacyl-[acyl-carrier protein] reductase: fabG (HG267_07070), HG267_09115, HG267_15925.
(4) 3-Hydroxyglutaryl-[acp] methyl ester => Enoylglutaryl-[acp] methyl ester. 3-Hydroxyglutaryl-[acp] methyl ester <=> Enoylglutaryl-[acp] methyl ester + H2O (R10117, EC 4.2.1.59). Catalysed by 3-hydroxyacyl-[acyl-carrier-protein] dehydratase: fabZ (HG267_29145).
(5) Enoylglutaryl-[acp] methyl ester => Glutaryl-[acp] methyl ester. Enoylglutaryl-[acp] methyl ester + NADPH + H+ <=> Glutaryl-[acp] methyl ester + NADP+ (R10118, EC 1.3.1.10). Catalysed by enoyl-[acyl-carrier protein] reductase I: fabI (HG267_14665).
(6) Glutaryl-[acp] methyl ester => 3-Ketopimeloyl-[acp] methyl ester. Glutaryl-[acp] methyl ester + Malonyl-[acyl-carrier protein] <=> 3-Ketopimeloyl-[acp] methyl ester + CO2 + Acyl-carrier protein (R10119, EC 2.3.1.179). Catalysed by 3-oxoacyl-[acyl-carrier-protein] synthase II: fabF, HG267_11400.
(7) 3-Ketopimeloyl-[acp] methyl ester => 3-Hydroxypimeloyl-[acp] methyl ester. 3-Ketopimeloyl-[acp] methyl ester + NADPH + H+ <=> 3-Hydroxypimeloyl-[acp] methyl ester + NADP+ (R10120, EC 1.1.1.100). Catalysed by 3-oxoacyl-[acyl-carrier protein] reductase: fabG, HG267_09115, HG267_15925.
(8) 3-Hydroxypimeloyl-[acp] methyl ester => Enoylpimeloyl-[acp] methyl ester. 3-Hydroxypimeloyl-[acp] methyl ester <=> Enoylpimeloyl-[acp] methyl ester + H2O (R10121, EC 4.2.1.59). Catalysed by 3-hydroxyacyl-[acyl-carrier-protein] dehydratase: fabZ.
(9) Enoylpimeloyl-[acp] methyl ester => Pimeloyl-[acyl-carrier protein] methyl ester. Enoylpimeloyl-[acp] methyl ester + NADPH + H+ <=> Pimeloyl-[acyl-carrier protein] methyl ester + NADP+ (R10122, EC 1.3.1.10). Catalysed by enoyl-[acyl-carrier protein] reductase I: fabI.
(10) Pimeloyl-[acyl-carrier protein] methyl ester => Pimeloyl-[acyl-carrier protein]. Reaction R09725.

Reaction sequence 16
(1) L-Glutamine => Carbamoyl phosphate. 2 ATP + L-Glutamine + HCO3- + H2O <=> 2 ADP + Orthophosphate + L-Glutamate + Carbamoyl phosphate (R00575, EC 6.3.5.5). Catalysed by carbamoyl-phosphate synthase large subunit: carB (HG267_23640); carbamoyl-phosphate synthase small subunit: carA (HG267_06170).
(2) Carbamoyl phosphate => N-Carbamoyl-L-aspartate. Carbamoyl phosphate + L-Aspartate <=> Orthophosphate + N-Carbamoyl-L-aspartate (R01397, EC 2.1.3.2). Catalysed by aspartate carbamoyltransferase catalytic subunit: HG267_29245.
(3) N-Carbamoyl-L-aspartate => (S)-Dihydroorotate. (S)-Dihydroorotate + H2O <=> N-Carbamoyl-L-aspartate (R01993, EC 3.5.2.3). Catalysed by dihydroorotase: HG267_11515, HG267_15980.
(4) (S)-Dihydroorotate => Orotate. (S)-Dihydroorotate + Quinone <=> Orotate + Hydroquinone (R01868, EC 1.3.5.2). Catalysed by dihydroorotate dehydrogenase: HG267_29760.
(5) Orotate + 5-Phospho-alpha-D-ribose 1-diphosphate => Orotidine 5'-phosphate. Orotidine 5'-phosphate + Diphosphate <=> Orotate + 5-Phospho-alpha-D-ribose 1-diphosphate (R01870, EC 2.4.2.10). Catalysed by orotate phosphoribosyltransferase: HG267_11680; uridine monophosphate synthetase: HG267_14820.
(6) Orotidine 5'-phosphate => UMP. Orotidine 5'-phosphate <=> UMP + CO2 (R00965, EC 4.1.1.23). Catalysed by orotidine-5'-phosphate decarboxylase: pyrF (HG267_05590); uridine monophosphate synthetase: HG267_14820.

Reaction sequence 17 (genes listed for only part of it)
(1) Sulfur-carrier protein => Adenylyl-[sulfur-carrier protein]. Reaction R07459.
(2) Adenylyl-[sulfur-carrier protein] => Thiocarboxy-[sulfur-carrier protein]. Reaction R07461.
(3) New starting compound: L-Tyrosine => Iminoglycine. Reaction R10246.
(4) 1-Deoxy-D-xylulose 5-phosphate + Iminoglycine + Thiocarboxy-[sulfur-carrier protein] => 2-[(2R,5Z)-2-Carboxy-4-methylthiazol-5(2H)-ylidene]ethyl phosphate. 1-Deoxy-D-xylulose 5-phosphate + Iminoglycine + Thiocarboxy-[sulfur-carrier protein] <=> 2-[(2R,5Z)-2-Carboxy-4-methylthiazol-5(2H)-ylidene]ethyl phosphate + Sulfur-carrier protein + 2 H2O (R10247, EC 2.8.1.10). Catalysed by thiazole synthase: thiO (HG267_01620).
(5) 2-[(2R,5Z)-2-Carboxy-4-methylthiazol-5(2H)-ylidene]ethyl phosphate => 2-(2-Carboxy-4-methylthiazol-5-yl)ethyl phosphate. Reaction R09977.
(6) New starting compound: Aminoimidazole ribotide => 4-Amino-2-methyl-5-(phosphooxymethyl)pyrimidine. Aminoimidazole ribotide + S-Adenosyl-L-methionine <=> 4-Amino-2-methyl-5-(phosphooxymethyl)pyrimidine + 5'-Deoxyadenosine + L-Methionine + Formate + CO (R03472, EC 4.1.99.17). Catalysed by phosphomethylpyrimidine synthase: thiC (HG267_11695).
(7) 4-Amino-2-methyl-5-(phosphooxymethyl)pyrimidine => 4-Amino-5-hydroxymethyl-2-methylpyrimidine diphosphate. ATP + 4-Amino-2-methyl-5-(phosphooxymethyl)pyrimidine <=> ADP + 4-Amino-5-hydroxymethyl-2-methylpyrimidine diphosphate (R04509, EC 2.7.4.7). Catalysed by hydroxymethylpyrimidine/phosphomethylpyrimidine kinase: thiD (HG267_11610).
(8) 4-Amino-5-hydroxymethyl-2-methylpyrimidine diphosphate + 2-(2-Carboxy-4-methylthiazol-5-yl)ethyl phosphate => Thiamin monophosphate. 4-Amino-5-hydroxymethyl-2-methylpyrimidine diphosphate + 2-(2-Carboxy-4-methylthiazol-5-yl)ethyl phosphate <=> Thiamin monophosphate + Diphosphate + CO2 (R10712, EC 2.5.1.3). Catalysed by thiamine-phosphate pyrophosphorylase: HG267_05080.
(9) Thiamin monophosphate => Thiamin diphosphate. ATP + Thiamin monophosphate <=> ADP + Thiamin diphosphate (R00617, EC 2.7.4.16). Catalysed by thiamine-monophosphate kinase: HG267_28675.

Reaction sequence 18 (genes listed for only part of it)
(1) L-Valine <=> 3-Methyl-2-oxobutanoic acid. Reaction R01214.
(2) 3-Methyl-2-oxobutanoic acid => 2-Dehydropantoate. 5,10-Methylenetetrahydrofolate + 3-Methyl-2-oxobutanoic acid + H2O <=> Tetrahydrofolate + 2-Dehydropantoate (R01226, EC 2.1.2.11). Catalysed by 3-methyl-2-oxobutanoate hydroxymethyltransferase: panB (HG267_12360).
(3) 2-Dehydropantoate => (R)-Pantoate. (R)-Pantoate + NADP+ <=> 2-Dehydropantoate + NADPH + H+ (R02472, EC 1.1.1.169). Catalysed by 2-dehydropantoate 2-reductase: HG267_01140.
(4) New starting compound: L-Aspartate => beta-Alanine. L-Aspartate <=> beta-Alanine + CO2 (R00489, EC 4.1.1.11). Catalysed by aspartate 1-decarboxylase: HG267_02915.
(5) (R)-Pantoate + beta-Alanine => Pantothenate. ATP + (R)-Pantoate + beta-Alanine <=> AMP + Diphosphate + Pantothenate (R02473, EC 6.3.2.1). Catalysed by pantoate ligase / CMP/dCMP kinase: HG267_35525.

Reaction sequence 19 (genes listed for only part of it)
(1) Tetrahydrofolate => 5,10-Methylenetetrahydrofolate. 5,10-Methylenetetrahydrofolate + Glycine + H2O <=> Tetrahydrofolate + L-Serine (R00945, EC 2.1.2.1). Catalysed by glycine hydroxymethyltransferase: HG267_10800.
(2) 5,10-Methylenetetrahydrofolate <=> 5,10-Methenyltetrahydrofolate. 5,10-Methylenetetrahydrofolate + NADP+ <=> 5,10-Methenyltetrahydrofolate + NADPH (R01220, EC 1.5.1.5). Catalysed by methylenetetrahydrofolate dehydrogenase (NADP+) / methenyltetrahydrofolate cyclohydrolase: folD (HG267_33850).
(3) 5,10-Methenyltetrahydrofolate <=> 10-Formyltetrahydrofolate. 5,10-Methenyltetrahydrofolate + H2O <=> 10-Formyltetrahydrofolate + H+ (R01655, EC 3.5.4.9). Catalysed by methylenetetrahydrofolate dehydrogenase (NADP+) / methenyltetrahydrofolate cyclohydrolase: folD.
(4) 10-Formyltetrahydrofolate => Tetrahydrofolate. Reaction R00943.

Further reactions
Chorismate <=> 4-Hydroxybenzoate. 4-Hydroxybenzoate + Pyruvate <=> Chorismate (R01302, EC 4.1.3.40). Catalysed by chorismate lyase: HG267_03300.
4-Hydroxybenzoate + all-trans-Polyprenyl diphosphate => 4-Hydroxy-3-polyprenylbenzoate. all-trans-Polyprenyl diphosphate + 4-Hydroxybenzoate <=> 4-Hydroxy-3-polyprenylbenzoate + Diphosphate (R05000, EC 2.5.1.39). Catalysed by 4-hydroxybenzoate polyprenyltransferase: HG267_11040.
4-Hydroxy-3-polyprenylbenzoate => 2-Polyprenylphenol. 2-Polyprenylphenol + CO2 <=> 4-Hydroxy-3-polyprenylbenzoate (R04985, EC 4.1.1.98). Catalysed by 4-hydroxy-3-polyprenylbenzoate decarboxylase: HG267_24810; flavin prenyltransferase: HG267_09990.
Coproporphyrin III => Fe-coproporphyrin III. Fe-coproporphyrin III + 2 H+ <=> Coproporphyrin III + Fe2+ (R11329, EC 4.99.1.9). Catalysed by protoporphyrin/coproporphyrin ferrochelatase: HG267_10775, HG267_15225.
L-Kynurenine => 3-Hydroxy-L-kynurenine. L-Kynurenine + Oxygen + NADPH + H+ <=> 3-Hydroxy-L-kynurenine + NADP+ + H2O (R01960, EC 1.14.13.9). Catalysed by kynurenine 3-monooxygenase: HG267_21230.
D-Fructose 6-phosphate => D-Mannose 6-phosphate. D-Mannose 6-phosphate <=> D-Fructose 6-phosphate (R00772, EC 5.3.1.8). Catalysed by mannose-6-phosphate isomerase: HG267_04435, HG267_23120.
D-Mannose 1-phosphate => GDP-mannose. GTP + D-Mannose 1-phosphate <=> Diphosphate + GDP-mannose (R00885, EC 2.7.7.13). Catalysed by mannose-1-phosphate guanylyltransferase: HG267_10110.
7,8-Dihydroneopterin => 6-(Hydroxymethyl)-7,8-dihydropterin. 7,8-Dihydroneopterin <=> Glycolaldehyde + 6-(Hydroxymethyl)-7,8-dihydropterin (R03504, EC 4.1.2.25). Catalysed by 7,8-dihydroneopterin aldolase/epimerase/oxygenase: folB (HG267_12240).
6-(Hydroxymethyl)-7,8-dihydropterin => Dihydropteroate. 6-(Hydroxymethyl)-7,8-dihydropterin + 4-Aminobenzoate <=> Dihydropteroate + H2O (R03066, EC 2.5.1.15). Catalysed by dihydropteroate synthase: folP (HG267_14705).
6-Hydroxymethyl-7,8-dihydropterin diphosphate => Dihydropteroate. 6-Hydroxymethyl-7,8-dihydropterin diphosphate + 4-Aminobenzoate <=> Diphosphate + Dihydropteroate (R03067, EC 2.5.1.15). Catalysed by dihydropteroate synthase: folP.
Dihydropteroate => Dihydrofolate. ATP + Dihydropteroate + L-Glutamate <=> ADP + Orthophosphate + Dihydrofolate (R02237, EC 6.3.2.12, 6.3.2.17). Catalysed by dihydrofolate synthase / folylpolyglutamate synthase: HG267_16705.
UDP-glucose => UDP-glucuronate. UDP-glucose + H2O + 2 NAD+ <=> UDP-glucuronate + 2 NADH + 2 H+ (R00286, EC 1.1.1.22). Catalysed by UDPglucose 6-dehydrogenase: HG267_11850.
2-Oxo-3-hydroxy-4-phosphobutanoate <=> O-Phospho-4-hydroxy-L-threonine. O-Phospho-4-hydroxy-L-threonine + 2-Oxoglutarate <=> 2-Oxo-3-hydroxy-4-phosphobutanoate + L-Glutamate (R05085, EC 2.6.1.52). Catalysed by phosphoserine aminotransferase: HG267_21195.
3-Amino-2-oxopropyl phosphate => Pyridoxine phosphate. 3-Amino-2-oxopropyl phosphate + 1-Deoxy-D-xylulose 5-phosphate <=> Pyridoxine phosphate + Orthophosphate + 2 H2O (R05838, EC 2.6.99.2). Catalysed by pyridoxine 5-phosphate synthase: HG267_33810.
Pyridoxine phosphate => Pyridoxal phosphate. Pyridoxine phosphate + Oxygen <=> Hydrogen peroxide + Pyridoxal phosphate (R00278, EC 1.4.3.5). Catalysed by pyridoxamine 5'-phosphate oxidase: pdxH (HG267_10125), HG267_20430.
5-Amino-6-(1-D-ribitylamino)uracil => 5-Amino-5-(4-hydroxybenzyl)-6-(D-ribitylimino)-5,6-dihydrouracil. 5-Amino-6-(1-D-ribitylamino)uracil + L-Tyrosine + S-Adenosyl-L-methionine <=> 5-Amino-5-(4-hydroxybenzyl)-6-(D-ribitylimino)-5,6-dihydrouracil + Iminoglycine + L-Methionine + 5'-Deoxyadenosine (R12161, EC 2.5.1.147). Catalysed by 5-amino-6-(D-ribitylamino)uracil---L-tyrosine 4-hydroxyphenyl transferase: cofH (HG267_11315).
5-Amino-5-(4-hydroxybenzyl)-6-(D-ribitylimino)-5,6-dihydrouracil => 7,8-Didemethyl-8-hydroxy-5-deazariboflavin. 5-Amino-5-(4-hydroxybenzyl)-6-(D-ribitylimino)-5,6-dihydrouracil + S-Adenosyl-L-methionine <=> 7,8-Didemethyl-8-hydroxy-5-deazariboflavin + Ammonia + L-Methionine + 5'-Deoxyadenosine (R12162, EC 4.3.1.32). Catalysed by 7,8-didemethyl-8-hydroxy-5-deazariboflavin synthase: cofG (HG267_19755).
7,8-Diaminononanoate => Dethiobiotin. ATP + 7,8-Diaminononanoate + CO2 <=> ADP + Orthophosphate + Dethiobiotin (R03182, EC 6.3.3.3). Catalysed by dethiobiotin synthetase: bioD.
(2R)-O-Phospho-3-sulfolactate => (2R)-3-Sulfolactate. (2R)-O-Phospho-3-sulfolactate + H2O <=> (2R)-3-Sulfolactate + Orthophosphate (R05789, EC 3.1.3.71). Catalysed by 2-phosphosulfolactate phosphatase: HG267_07850, HG267_35815.
3-Aminopropanal => beta-Alanine. 3-Aminopropanal + NAD+ + H2O <=> beta-Alanine + NADH + H+ (R00904, EC 1.2.1.3). Catalysed by aldehyde dehydrogenase (NAD+): HG267_27455.
gamma-L-Glutamyl-L-cysteine => Glutathione. ATP + gamma-L-Glutamyl-L-cysteine + Glycine <=> ADP + Orthophosphate + Glutathione (R00497, EC 6.3.2.3). Catalysed by glutathione synthase: gshB (HG267_08660).
2-Methyl-6-solanyl-1,4-benzoquinol => Plastoquinol-9. S-Adenosyl-L-methionine + 2-Methyl-6-solanyl-1,4-benzoquinol <=> S-Adenosyl-L-homocysteine + Plastoquinol-9 (R10709, EC 2.1.1.295). Catalysed by MPBQ/MSBQ methyltransferase: HG267_13270.
Chorismate => 4-Amino-4-deoxychorismate. Chorismate + L-Glutamine <=> 4-Amino-4-deoxychorismate + L-Glutamate (R01716, EC 2.6.1.85). Catalysed by para-aminobenzoate synthetase component I: HG267_30255.
4-Amino-4-deoxychorismate => 4-Aminobenzoate. 4-Amino-4-deoxychorismate <=> 4-Aminobenzoate + Pyruvate (R05553, EC 4.1.3.38). Catalysed by 4-amino-4-deoxychorismate lyase: HG267_06400.
Heme => Heme O. Heme + H2O + trans,trans-Farnesyl diphosphate <=> Heme O + Diphosphate (R07411, EC 2.5.1.141). Catalysed by heme o synthase: HG267_32290.
Heme O => Heme A. Heme O + H2O + 2 Acceptor <=> Heme A + 2 Reduced acceptor (R07412, EC 1.17.99.9). Catalysed by heme a synthase: HG267_32285.
GTP => 7,8-Dihydroneopterin 3'-triphosphate. GTP + H2O <=> 7,8-Dihydroneopterin 3'-triphosphate + Formate (R00424, EC 3.5.4.16). Catalysed by GTP cyclohydrolase IA: folE (HG267_10950), folE (HG267_30020).
7,8-Dihydroneopterin 3'-triphosphate => 6-Pyruvoyltetrahydropterin. 7,8-Dihydroneopterin 3'-triphosphate <=> 6-Pyruvoyltetrahydropterin + Triphosphate (R04286, EC 4.2.3.12). Catalysed by 6-pyruvoyltetrahydropterin/6-carboxytetrahydropterin synthase: HG267_21055, HG267_22955.
4-Methyl-5-(2-phosphooxyethyl)thiazole + 4-Amino-5-hydroxymethyl-2-methylpyrimidine diphosphate => Thiamin monophosphate. 4-Amino-5-hydroxymethyl-2-methylpyrimidine diphosphate + 4-Methyl-5-(2-phosphooxyethyl)thiazole <=> Diphosphate + Thiamin monophosphate (R03223, EC 2.5.1.3). Catalysed by thiamine-phosphate pyrophosphorylase: HG267_05080.
NAD+ => NADP+. ATP + NAD+ <=> ADP + NADP+ (R00104, EC 2.7.1.23). Catalysed by NAD+ kinase: HG267_21465, HG267_26840.
Tetrahydrofolate <=> THF-L-glutamate. ATP + Tetrahydrofolate + L-Glutamate <=> ADP + Orthophosphate + THF-L-glutamate (R00942, EC 6.3.2.17). Catalysed by dihydrofolate synthase / folylpolyglutamate synthase: HG267_16705.
Thiamine => 5-(2-Hydroxyethyl)-4-methylthiazole + 4-Amino-5-hydroxymethyl-2-methylpyrimidine. Thiamine + H2O <=> 4-Amino-5-hydroxymethyl-2-methylpyrimidine + 5-(2-Hydroxyethyl)-4-methylthiazole + H+ (R02133, EC 3.5.99.2). Catalysed by thiaminase (transcriptional activator TenA): HG267_26830.
4-Amino-5-hydroxymethyl-2-methylpyrimidine => 4-Amino-2-methyl-5-(phosphooxymethyl)pyrimidine. ATP + 4-Amino-5-hydroxymethyl-2-methylpyrimidine <=> ADP + 4-Amino-2-methyl-5-(phosphooxymethyl)pyrimidine (R03471, EC 2.7.1.49). Catalysed by hydroxymethylpyrimidine/phosphomethylpyrimidine kinase: thiD.
Enzyme N6-(dihydrolipoyl)lysine <=> Enzyme N6-(lipoyl)lysine. Enzyme N6-(dihydrolipoyl)lysine + NAD+ <=> Enzyme N6-(lipoyl)lysine + NADH + H+ (R07618, EC 1.8.1.4). Catalysed by dihydrolipoyl dehydrogenase: lpdA (HG267_21495).
L-Methionine => S-Adenosyl-L-methionine. Orthophosphate + Diphosphate + S-Adenosyl-L-methionine <=> ATP + L-Methionine + H2O (R00177, EC 2.5.1.6). Catalysed by S-adenosylmethionine synthetase: HG267_17290.
Nicotinate => Nicotinate D-ribonucleotide. Nicotinate D-ribonucleotide + Diphosphate + ADP + Orthophosphate <=> Nicotinate + 5-Phospho-alpha-D-ribose 1-diphosphate + ATP + H2O + H+ (R01724, EC 6.3.4.21). Catalysed by nicotinate phosphoribosyltransferase: HG267_27775.
Cob(I)alamin => Cobamide coenzyme. ATP + Cob(I)alamin <=> Triphosphate + Cobamide coenzyme (R01492, EC 2.5.1.17). Catalysed by cob(I)alamin adenosyltransferase: HG267_09725; cob(I)alamin adenosyltransferase: cobO, HG267_05265.
3-(4-Hydroxyphenyl)pyruvate => Homogentisate. 3-(4-Hydroxyphenyl)pyruvate + Oxygen <=> Homogentisate + CO2 (R02521, EC 1.13.11.27). Catalysed by 4-hydroxyphenylpyruvate dioxygenase: hppD (HG267_26620).
L-Cysteine => [Enzyme]-S-sulfanylcysteine. [Enzyme]-cysteine + L-Cysteine <=> [Enzyme]-S-sulfanylcysteine + L-Alanine (R07460, EC 2.8.1.7). Catalysed by cysteine desulfurase: HG267_15190, HG267_21275, nifS (HG267_28350).
Octanoic acid => [Lipoyl-carrier protein E2]-N6-octanoyl-L-lysine. ATP + Octanoic acid + Lipoyl-carrier protein E2 <=> [Lipoyl-carrier protein E2]-N6-octanoyl-L-lysine + AMP + Diphosphate (R12429, EC 6.3.1.20). Catalysed by lipoate---protein ligase: HG267_03715.
THF-polyglutamate <=> THF-polyglutamate. ATP + THF-polyglutamate(n) + L-Glutamate <=> ADP + Orthophosphate + THF-polyglutamate(n+1) (R04241, EC 6.3.2.17). Catalysed by dihydrofolate synthase / folylpolyglutamate synthase: HG267_16705.

Other genes on the map
folK (HG267_16300): (GenBank) 2-amino-4-hydroxy-6-hydroxymethyldihydropteridine diphosphokinase [K00950; EC 2.7.6.3]

Name of this pathway: Biosynthesis of cofactors - Tolypothrix sp. PCC 7601
KEGG pathway toi01240

Modules complete in this genome
Tocopherol/tocotorienol biosynthesis, homogentisate + phytyl/geranylgeranyl-PP => tocopherol/tocotorienol (M00112)
Adenine ribonucleotide biosynthesis, IMP => ADP,ATP (M00049)
Pyrimidine ribonucleotide biosynthesis, UMP => UDP/UTP,CDP/CTP (M00052)
NAD biosynthesis, aspartate => quinolinate => NAD (M00115)
Coenzyme A biosynthesis, pantothenate => CoA (M00120)
Heme biosynthesis, plants and bacteria, glutamate => heme (M00121)
Lipoic acid biosynthesis, plants and bacteria, octanoyl-ACP => dihydrolipoyl-E2/H (M00881)
Molybdenum cofactor biosynthesis, GTP => molybdenum cofactor (M00880)
Phylloquinone biosynthesis, chorismate (+ phytyl-PP) => phylloquinol (M00932)
Biotin biosynthesis, BioU pathway, pimeloyl-ACP/CoA => biotin (M00950)
